phosphopantothenate biosynthesis I in an organism or community that the file does not name
Subsystem of filtered-Reactions.tbl (DriesClose/Validation-PaRMMoSaHN), a genome-scale metabolic model of an organism or community that the file does not name. It holds 3 reactions and 1 gene.

reaction | equation | compartment | EC | gene rule | PMID
rxn02128_c0: ATP:pantothenate 4'-phosphotransferase | ATP + Pantetheine -> H+ + ADP + Phosphopantetheine | cytosol | 2.7.1.33 | OCPOBL_20450 | -
rxn03047_c0: ATP:pantothenate 4'-phosphotransferase | ATP + N-Pantothenoylcysteine -> H+ + ADP + (R)-4'-Phosphopantothenoyl-L-cysteine | cytosol | 2.7.1.33 | OCPOBL_20450 | -
rxn12510_c0: ATP:pantothenate 4'-phosphotransferase | ATP + PAN -> H+ + ADP + 4-phosphopantothenate | cytosol | 2.7.1.33 | OCPOBL_20450 | -